Folate biosynthesis in an organism or community that the file does not name
Subsystem of SRR9220233.asm1 (Gibbons-Lab/2021_microbiome_course_data), a genome-scale metabolic model of an organism or community that the file does not name. It holds 5 reactions and 3 genes.
The model file names no subsystems; reactions are grouped by the subsystem or pathway that their identifiers have in BiGG, VMH, KEGG or MetaCyc, so a group may be only a fragment of its pathway.

reaction | equation | compartment | EC | gene rule | PMID
DHFOR: Dihydrofolate:NAD+ oxidoreductase | Folate + H+ + NADH => 7,8-Dihydrofolate + NAD+ | cytosol | 1.5.1.3 | k141_20_98 | -
DHNPA_1: Dihydroneopterin aldolase | Dihydroneopterin => 2 Amino 4 hydroxy 6 hydroxymethyl 7 8 dihydropteridine + Glycolaldehyde | cytosol | - | k141_20_74 | -
DHPS: Dihydropteroate synthase | 2 Amino 4 hydroxy 6 hydroxymethyl 7 8 dihydropteridine + 4-Aminobenzoate => Dihydropteroate + H2O | cytosol | - | k141_20_75 | -
THFOR1: 5,6,7,8-Tetrahydrofolate:NAD+ oxidoreductase | Folate + 2 H+ + 2 NADH => 2 NAD+ + 5,6,7,8-Tetrahydrofolate | cytosol | 1.5.1.3 | k141_20_98 | -
THFOR2: 5,6,7,8-Tetrahydrofolate:NADP+ oxidoreductase | Folate + 2 H+ + 2 NADPH => 2 NADP+ + 5,6,7,8-Tetrahydrofolate | cytosol | 1.5.1.3 | k141_20_98 | -

Genes: k141_20_98, k141_20_74, k141_20_75